Path2Models BMID000000141147: Pyruvate metabolism
Organism: Mycoplasma haemofelis (strain Langford 1)
6 reactions and 2 genes.
The model assigns no subsystems; reactions are grouped by the KEGG pathway of their KEGG reaction, so a group may be only a fragment of its pathway. Arrows are two-way because the pipeline did not curate directions.

1. (S)-Lactate:NAD+ oxidoreductase, EC 1.1.1.27
   H(+) + NADH(2-) + pyruvate <-> (S)-lactate + NAD(+)  (intracellular)
   Genes: HF1_00620

2. (S)-Lactate:ferricytochrome-c 2-oxidoreductase, EC 1.1.2.3
   2 H(+) + pyruvate + 2 ferrocytochrome c <-> (S)-lactate + 2 ferricytochrome c  (intracellular)
   Genes: HF1_00620

3. (S)-Lactate:oxaloacetate oxidoreductase, EC 1.1.99.7
   pyruvate + (S)-malate <-> (S)-lactate + oxaloacetate  (intracellular)
   Genes: HF1_00620

4. ATP:pyruvate 2-O-phosphotransferase, EC 2.7.1.40
   pyruvate + ATP <-> H(+) + ADP + phosphoenolpyruvate  (intracellular)
   Genes: HF1_14720

5. NTP:pyruvate O2-phosphotransferase, EC 2.7.1.40
   pyruvate + ribonucleoside triphosphate <-> ribonucleoside diphosphate + phosphoenolpyruvate  (intracellular)
   Genes: HF1_14720

6. ATP:pyruvate,water phosphotransferase, EC 2.7.9.2
   H2O + pyruvate + ATP <-> 2 H(+) + AMP + phosphoenolpyruvate + phosphate  (intracellular)
   Genes: HF1_14720